Lreu_LR2 (Lactobacillus_reuteri_MM41A_GEM): Transport, extracellular
Organism: Limosilactobacillus reuteri
40 reactions and 24 genes.
The model file names no subsystems; reactions are grouped by the subsystem or pathway that their identifiers have in BiGG, VMH, KEGG or MetaCyc, so a group may be only a fragment of its pathway.

- 2 methylbutyraldehyde [cytosol] <-> 2 methylbutyraldehyde [extracellular space]. 2 Methylbutanal transport  extracellular, no gene assigned.
- 4-Aminobutanoate [extracellular space] + H+ [extracellular space] <-> 4-Aminobutanoate [cytosol] + H+ [cytosol]. 4 aminobutyrate reversible transport in via proton symport, no gene assigned.
- Acetaldehyde [extracellular space] <-> Acetaldehyde [cytosol]. Acetaldehyde reversible transport, no gene assigned.
- N-Acetyl-D-mannosamine [extracellular space] + Phosphoenolpyruvate [cytosol] -> N-Acetyl-D-mannosamine 6-phosphate [cytosol] + Pyruvate [cytosol]. N-acetyl-D-mannosamine transport via PTS, no gene assigned.
- H+ [extracellular space] + Pyruvate [extracellular space] <-> H+ [cytosol] + Pyruvate [cytosol]. Pyruvate transport in via proton symport, no gene assigned.
- Acetate [extracellular space] + H+ [extracellular space] <-> Acetate [cytosol] + H+ [cytosol]. Acetate reversible transport via proton symport, no gene assigned.
- Adenine [default] + H+ [extracellular space] <-> Adenine [cytosol] + H+ [cytosol]. adenine transport via proton symport reversible, encoded by DKZ28_10925.
- 2-Oxoglutarate [extracellular space] + H+ [extracellular space] <-> 2-Oxoglutarate [cytosol] + H+ [cytosol]. 2 oxoglutarate reversible transport via symport, no gene assigned.
- L-Alanine [extracellular space] + H+ [extracellular space] <-> L-Alanine [cytosol] + H+ [cytosol]. L alanine reversible transport via proton symport, encoded by DKZ28_08705 or LLMG_RS01930_missing.
- L-Arabinose [default] <-> L-Arabinose [cytosol]. L arabinoase extracellular transport, encoded by DKZ28_09045.
- L-Arginine [extracellular space] + H+ [extracellular space] -> L-Arginine [cytosol] + H+ [cytosol]. L-arginine transport in via proton symport, encoded by DKZ28_07290.
- Choline [extracellular space] + H+ [extracellular space] <-> Choline [cytosol] + H+ [cytosol]. choline transport via proton symport, reversible, encoded by DKZ28_11115.
- Citrate [extracellular space] + H+ [extracellular space] -> Citrate [cytosol] + H+ [cytosol]. Citrate reversible transport via symport, no gene assigned. Closed in the default model.
- CO2 [extracellular space] <-> CO2 [cytosol]. CO2 transporter via diffusion, no gene assigned.
- Cytosine [default] + H+ [extracellular space] <-> Cytosine [cytosol] + H+ [cytosol]. cytosine transport inout via proton symporter, encoded by DKZ28_10925.
- L-Cysteine [extracellular space] + H+ [extracellular space] -> L-Cysteine [cytosol] + H+ [cytosol]. L cysteine reversible transport via proton symport, no gene assigned.
- ATP [cytosol] + Co2+ [extracellular space] + H2O [cytosol] -> ADP [cytosol] + Co2+ [cytosol] + H+ [cytosol] + Phosphate [cytosol]. Cobalt transport via ABC system, encoded by DKZ28_02780 or DKZ28_02770 or DKZ28_01185 or DKZ28_01190 or DKZ28_02775 or DKZ28_01195.
- Ethanol [extracellular space] <-> Ethanol [cytosol]. Ethanol reversible transport, no gene assigned.
- L-Fucose [default] + H+ [extracellular space] <-> L-Fucose [default] + H+ [cytosol]. L fucose transport via proton symport, encoded by DKZ28_08605.
- Glycolaldehyde [extracellular space] <-> Glycolaldehyde [cytosol]. Glycoaldehydye reversible transport, no gene assigned.
- Glycerol [extracellular space] -> Glycerol [cytosol]. Glycerol transport via channel, encoded by LLMG_RS04450_missing or DKZ28_06475 or LLMG_RS11665_missing.
- Glycine [extracellular space] + H+ [extracellular space] <-> Glycine [cytosol] + H+ [cytosol]. Glycine reversible transport via proton symport, encoded by DKZ28_08705 or LLMG_RS01930_missing.
- Guanine [extracellular space] + H+ [extracellular space] -> Guanine [cytosol] + H+ [cytosol]. Guanine reversible transport via proton symport, encoded by DKZ28_10925 or DKZ28_12100.
- H2O [extracellular space] <-> H2O [cytosol]. H2O transport via diffusion, no gene assigned.
- H+ [extracellular space] + Hypoxanthine [extracellular space] -> H+ [cytosol] + Hypoxanthine [cytosol]. Hypoxanthine reversible transport via proton symport, encoded by DKZ28_12100.
- H+ [extracellular space] + Lactose [extracellular space] <-> H+ [cytosol] + Lactose [cytosol]. lactose transport in/out via proton symport, encoded by DKZ28_11345 or DKZ28_06565.
- H+ [extracellular space] + L-Lysine [extracellular space] <-> H+ [cytosol] + L-Lysine [cytosol]. L lysine reversible transport via proton symport, encoded by DKZ28_06010 or LLMG_RS01980_missing.
- H+ [extracellular space] + L-Lactate [extracellular space] <-> H+ [cytosol] + L-Lactate [cytosol]. L lactate reversible transport via proton symport, no gene assigned.
- H+ [extracellular space] + Maltose [default] -> H+ [cytosol] + Maltose [cytosol]. maltose transport in via proton symport, encoded by DKZ28_10530.
- H+ [extracellular space] + Melibiose [default] -> H+ [cytosol] + Melibiose [default]. melibiose transport in via symport, encoded by DKZ28_06565.
- H+ [extracellular space] + L-Methionine [extracellular space] -> H+ [cytosol] + L-Methionine [cytosol]. L methionine reversible transport via proton symport, no gene assigned.
- Nicotinate [extracellular space] -> Nicotinate [cytosol]. Nicotinic acid transport, no gene assigned.
- Ammonium [extracellular space] <-> Ammonium [cytosol]. Ammonia reversible transport, encoded by DKZ28_01385.
- NMN [extracellular space] -> NMN [cytosol]. NMN permease, encoded by LLMG_RS08645_missing.
- O2 [extracellular space] -> O2 [cytosol]. O2 transport  diffusion, no gene assigned. Closed in the default model.
- H+ [extracellular space] + Orotate [extracellular space] <-> H+ [cytosol] + Orotate [cytosol]. Orotic acid transport inout via proton symporter, no gene assigned.
- Phenylacetaldehyde [cytosol] <-> Phenylacetaldehyde [extracellular space]. Phenylacetaldehyde transport  extracellular, no gene assigned.
- H+ [extracellular space] + (R)-Pantothenate [extracellular space] <-> H+ [cytosol] + (R)-Pantothenate [cytosol]. Pantothenate reversible transport via proton symport, no gene assigned.
- H+ [extracellular space] + D-Ribose [extracellular space] -> H+ [cytosol] + D-Ribose [cytosol]. Ribose transport in via proton symporter, no gene assigned.
- H+ [extracellular space] + Succinate [extracellular space] <-> H+ [cytosol] + Succinate [cytosol]. Succinate transport via proton symport, no gene assigned.